32019.101 (emmamglass/Bacterial_Pathogens_GENRE_Database): Purine metabolism
Organism: Campylobacter fetus subsp. fetus
65 reactions and 78 genes.
The model file names no subsystems; reactions are grouped by the subsystem or pathway that their identifiers have in BiGG, VMH, KEGG or MetaCyc, so a group may be only a fragment of its pathway.
The model names genes by KEGG entries, such as rgn:RGna_12450. These are probably homologs, not this organism's own genes.

- PPi => dATP in the cytosol. Deoxyadenosine 5'-Triphosphate:Dna Deoxynucleotidyltransferase (Dna-Directed) (EC 2.7.7.7), encoded by rgn:RGna_12450 or cff:CFF8240_0863 or tba:TERMP_01623 or cfv:CFVI03293_1127 or eti:RSTT_250 or cff:CFF8240_0229 or rbar:AWN76_001780 or cfv:CFVI03293_1111 or cff:CFF8240_0002 or mpz:Marpi_0070 or cft:CFF04554_1267 or cft:CFF04554_1435.
- ATP + dADP <=> ADP + dATP in the cytosol. Dadp Phosphotransferase (EC 2.7.4.6), encoded by cff:CFF8240_0233.
- Phosphoenolpyruvate + H+ + dADP <=> Pyruvate + dATP in the cytosol. dATP:pyruvate 2-O-phosphotransferase (EC 2.7.1.40), encoded by cff:CFF8240_0630.
- GDP + Phosphoenolpyruvate + H+ <=> Pyruvate + GTP in the cytosol. GTP:pyruvate 2-O-phosphotransferase (EC 2.7.1.40), encoded by cff:CFF8240_0630.
- Phosphoenolpyruvate + H+ + dGDP <=> Pyruvate + dGTP in the cytosol. dATP:pyruvate O2-phosphotransferase (EC 2.7.1.40), encoded by cff:CFF8240_0630.
- ATP + dGDP <=> ADP + dGTP in the cytosol. Dgdp Phosphotransferase (EC 2.7.4.6), encoded by cff:CFF8240_0233.
- H2O + dGTP => PPi + 2 H+ + dGMP in the cytosol. 2'-Deoxyguanosine 5'-triphosphate diphosphohydrolase (EC 3.6.1.-, 3.6.1.19), encoded by cft:CFF04554_0274.
- dGMP + H2O => Deoxyguanosine + Phosphate in the cytosol. 2'-Deoxyguanosine 5'-monophosphate phosphohydrolase (EC 3.1.3.5), encoded by fsa:C5Q98_00870 or cff:CFF8240_0325 or cff:CFF8240_1753 or mdv:C5Q96_06450.
- ATP + H+ + dGMP <=> ADP + dGDP in the cytosol. Dgmp Phosphotransferase (EC 2.7.4.12, 2.7.4.8), encoded by cff:CFF8240_1436 or btg:BTB_502p06140.
- GDP + trdrd <=> dGDP + H2O + trdox in the cytosol. 2'-Deoxyguanosine 5'-diphosphate:oxidized-thioredoxin (EC 1.17.4.1), encoded by cff:CFF8240_1820 or fma:FMG_1316 or cff:CFF8240_0029.
- ADP + trdrd <=> dADP + H2O + trdox in the cytosol. 2'-Deoxyadenosine 5'-diphosphate:oxidized-thioredoxin (EC 1.17.4.1), encoded by cff:CFF8240_1820 or fma:FMG_1316 or cff:CFF8240_0029.
- ATP + H+ + dAMP <=> ADP + dADP in the cytosol. Atp:Damp Phosphotransferase (EC 2.7.4.11, 2.7.4.3), encoded by cff:CFF8240_1197.
- PPi => dGTP in the cytosol. Deoxyguanosine 5'-Triphosphate:Dna Deoxynucleotidyltransferase (Dna-Directed) (EC 2.7.7.7), encoded by rgn:RGna_12450 or cff:CFF8240_0863 or tba:TERMP_01623 or cfv:CFVI03293_1127 or eti:RSTT_250 or cff:CFF8240_0229 or rbar:AWN76_001780 or cfv:CFVI03293_1111 or cff:CFF8240_0002 or mpz:Marpi_0070 or cft:CFF04554_1267 or cft:CFF04554_1435.
- APS + ATP => Sulfate + AppppA + H+ in the cytosol. APS:ATP adenylyltransferase (EC 2.7.7.53), encoded by marm:YQ22_15820 or cff:CFF8240_0641.
- ATP + ADP => Phosphate + H+ + AppppA in the cytosol. ADP:ATP adenylyltransferase (EC 2.7.7.53), encoded by marm:YQ22_15820 or cff:CFF8240_0641.
- ADPribose + H2O => AMP + 2 H+ + ribose-5-phosphate in the cytosol. Adp-Ribose Pyrophosphatase (EC 3.6.1.-, 3.6.1.13, 3.6.1.21), encoded by azt:TSH58p_04360.
- PPi => ATP in the cytosol. AMP polynucleotidylexotransferase (EC 2.7.7.19, 2.7.7.48, 2.7.7.6), encoded by cff:CFF8240_1314 or cff:CFF8240_1213 or cff:CFF8240_0059 or cff:CFF8240_1316.
- PPi => GTP in the cytosol. Gtp:Rna Guanylyltransferase (Dna-Directed) (EC 2.7.7.48, 2.7.7.6), encoded by cff:CFF8240_1314 or cff:CFF8240_1213 or cff:CFF8240_0059 or cff:CFF8240_1316.
- PPi + APS => ATP + Sulfate in the cytosol. Sulfate Adenylyltransferase (EC 2.7.7.4), encoded by gxl:H845_1736 or fpla:A4U99_03100 or clb:Clo1100_1949 or cft:CFF04554_0406 or ccoi:YSU_00810 or pmob:HG718_01310 or brk:CWS35_01960 or taz:TREAZ_1731 or ant:Arnit_3091.
- ATP + APS <=> 3-phosphoadenylylsulfate + ADP + H+ in the cytosol. Adenylylsulfate Kinase (EC 2.7.1.25), encoded by gxl:H845_1736 or fpla:A4U99_03100 or clb:Clo1100_1949 or pmob:HG718_01310 or brk:CWS35_01960 or taz:TREAZ_1731.
- ATP => cAMP + PPi + H+ in the cytosol. Adenylate Cyclase, Nucleus (EC 4.6.1.1), encoded by rhl:LPU83_pLPU83d0820 or len:LEP3755_10520 or sulr:B649_05835 or ter:Tery_3412 or oxy:HCG48_24790 or oni:Osc7112_3417 or cle:Clole_1117.
- H2O + cAMP => AMP + H+ in the cytosol. Adenosine 3',5'-Phosphate 5'-Nucleotidohydrolase, Nucleus (EC 3.1.4.17, 3.1.4.53), encoded by nga:Ngar_c25140.
- GTP => cGMP + PPi + H+ in the cytosol. Guanylate Cyclase, Nucleus (EC 4.6.1.1, 4.6.1.2), encoded by rhl:LPU83_pLPU83d0820 or len:LEP3755_10520 or sulr:B649_05835 or ter:Tery_3412 or oxy:HCG48_24790 or oni:Osc7112_3417 or cle:Clole_1117.
- H2O + ATP => PPi + AMP + 2 H+ in the cytosol. ATP Pyrophosphatase (EC 3.6.1.8), encoded by nah:F5544_28270.
- IDP + ATP <=> ITP + ADP in the cytosol. ATP:IDP phosphotransferase (EC 2.7.4.6), encoded by cff:CFF8240_0233.
- H2O + ITP => PPi + 2 H+ + IMP in the cytosol. Inosine 5'-triphosphate pyrophosphohydrolase (EC 3.6.1.-, 3.6.1.19, 3.6.1.8), encoded by cft:CFF04554_0274.
- H2O + NAD + IMP <=> XMP + NADH + H+ in the cytosol. IMP dehydrogenase (EC 1.1.1.205), encoded by cff:CFF8240_0612 or fcn:FN3523_0610.
- ATP + NH3 + XMP => PPi + AMP + 3 H+ + GMP in the cytosol. Gmp Synthetase (EC 6.3.4.1, 6.3.5.2), encoded by cfv:CFVI03293_1315.
- GMP + ATP + H+ <=> ADP + GDP in the cytosol. Guanylate Kinase (EC 2.7.4.8), encoded by cff:CFF8240_1436 or btg:BTB_502p06140.
- H2O + GMP <=> Guanosine + Phosphate in the cytosol. 5'-AMP nucleotidase (EC 3.1.3.5), encoded by cff:CFF8240_0325 or cff:CFF8240_1753 or mdv:C5Q96_06450.
- H2O + ATP + L-Glutamine + XMP => PPi + AMP + L-Glutamate + 3 H+ + GMP in the cytosol. GMP synthase (EC 6.3.5.2), encoded by cfv:CFVI03293_1315.
- H2O + XMP => Xanthosine + Phosphate in the cytosol. Xanthosine 5'-Phosphate Phosphohydrolase (EC 3.1.3.5), encoded by cff:CFF8240_0325 or cff:CFF8240_1753 or mdv:C5Q96_06450.
- H2O + IMP <=> Inosine + Phosphate in the cytosol. 5'-AMP nucleotidase (EC 3.1.3.5, 3.1.3.99), encoded by cff:CFF8240_0325 or cff:CFF8240_1753 or mdv:C5Q96_06450.
- GTP + L-Aspartate + IMP => Phosphate + GDP + 2 H+ + Adenylosuccinate in the cytosol. ADENYLOSUCCINATE-SYNTHASE-RXN (EC 6.3.4.4), encoded by cff:CFF8240_0370.
- Adenylosuccinate <=> AMP + Fumarate in the cytosol. 6-N-(1,2-dicarboxyethyl)AMP AMP-lyase (EC 4.3.2.2), encoded by cff:CFF8240_1819.
- SAICAR <=> Fumarate + AICAR in the cytosol. 6-N-(1,2-Dicarboxyethyl)Amp Amp-Lyase (EC 4.3.2.2), encoded by cff:CFF8240_1819.
- 10-Formyltetrahydrofolate + AICAR <=> FAICAR + Tetrahydrofolate in the cytosol. 10-Formyltetrahydrofolate:5'-phosphoribosyl-5-amino-4- (EC 2.1.2.3), encoded by cft:CFF04554_0553.
- 10-Formyltetrahydrofolate + GAR <=> H+ + Tetrahydrofolate + N-Formyl-GAR in the cytosol. Phosphoribosylglycinamide Formyltransferase (EC 2.1.2.2), encoded by cff:CFF8240_1687 or pmc:P9515_10891.
- N-Formyl-GAR + H2O + ATP + L-Glutamine => 5'-Phosphoribosylformylglycinamidine + ADP + Phosphate + L-Glutamate + H+ in the cytosol. Phosphoribosylformylglycinamidine Synthase (EC 6.3.5.3), encoded by cby:CLM_2887 or tnr:Thena_1233 or hco:LOKO_01542.
- ATP + 5'-Phosphoribosylformylglycinamidine <=> AIR + ADP + Phosphate + H+ in the cytosol. Phosphoribosylformylglycinamidine Cyclo-Ligase (EC 6.3.3.1), encoded by cft:CFF04554_1769.
- FAICAR => IMP + H2O in the cytosol. IMP 1,2-hydrolase (decyclizing) (EC 2.1.2.3, 3.5.4.10), encoded by cft:CFF04554_0553.
- =>. ATP:ADP phosphatransferase, encoded by cff:CFF8240_0233. Closed in the default model.
- ATP + GDP <=> ADP + GTP in the cytosol. Gdp Phosphotransferase (EC 2.7.4.6), encoded by cff:CFF8240_0233.
- dIDP + ATP <=> dITP + ADP in the cytosol. Atp:Didp Phosphotransferase (EC 2.7.4.6), encoded by cff:CFF8240_0233.
- H2O + dITP => dIMP + PPi + 2 H+ in the cytosol. 2'-Deoxyinosine-5'-triphosphate pyrophosphohydrolase (EC 3.6.1.-, 3.6.1.19), encoded by cft:CFF04554_0274.
- 5'-Phosphoribosyl-4-carboxy-5-aminoimidazole + ATP + L-Aspartate => SAICAR + ADP + Phosphate + 2 H+ in the cytosol. Phosphoribosylaminoimidazole-Succinocarboxamide Synthetase (EC 6.3.2.6), encoded by cff:CFF8240_0945.
- H2O + ATP => ADP + Phosphate + H+ in the cytosol. 3.6.4.9-RXN (EC 3.6.1.15, 3.6.1.3, 3.6.1.5), encoded by cfv:CFVI03293_0418 or rub:GBA63_18945 or dde:Dde_0495 or cff:CFF8240_1420.
- Phosphate => GDP in the cytosol. Polyribonucleotide:Phosphate Guanylyltransferase (EC 2.7.7.8), encoded by cff:CFF8240_1257.
- Phosphate => ADP in the cytosol. Polyribonucleotide:Phosphate Adenylyltransferase (EC 2.7.7.8), encoded by cff:CFF8240_1257.
- ATP + AMP + H+ <=> 2 ADP in the cytosol. Adenylokinase (EC 2.7.4.3), encoded by cff:CFF8240_1197.
- 5'-Phosphoribosyl-4-carboxy-5-aminoimidazole => 5-phosphoribosyl-5-carboxyaminoimidazole + H+ in the cytosol. 5-carboxyamino-1-(5-phospho-D-ribosyl)imidazole carboxymutase (EC 5.4.99.18), encoded by cff:CFF8240_1049.
- H2O + L-Glutamine + PRPP => PPi + L-Glutamate + H+ + 5-Phosphoribosylamine in the cytosol. Glutamine Ribosylpyrophosphate 5-Phosphate Amidotransferase (EC 2.4.2.14), encoded by cff:CFF8240_0299.
- 5-Phosphoribosylamine + ATP + Glycine => GAR + ADP + Phosphate + H+ in the cytosol. Phosphoribosylglycinamide Synthetase (EC 6.3.4.13), encoded by cff:CFF8240_1261.
- ATP + GTP <=> AMP + 2 H+ + Guanosine 5'-triphosphate,3'-diphosphate in the cytosol. Gtp Diphosphokinase (EC 2.7.6.5), encoded by cfv:CFVI03293_1209.
- Guanosine 5'-triphosphate,3'-diphosphate + H2O => Guanosine 3',5'-bis(diphosphate) + Phosphate + H+ in the cytosol. Guanosine-5'-Triphosphate,3'-Diphosphate Pyrophosphatase (EC 3.6.1.11, 3.6.1.40), encoded by tav:G4V39_10830 or cff:CFF8240_1016 or cff:CFF8240_0245.
- H2O + Guanosine 3',5'-bis(diphosphate) => PPi + GDP in the cytosol. Guanosine-3',5'-bis(diphosphate) 3'-pyrophosphohydrolase (EC 3.1.7.2), encoded by cfv:CFVI03293_1209.
- XAN + PRPP => PPi + H+ + XMP in the cytosol. Xmp:Pyrophosphate Phosphoribosyltransferase (EC 2.4.2.22, 2.4.2.8), encoded by cff:CFF8240_0582.
- PRPP + Guanine => PPi + H+ + GMP in the cytosol. Diphosphate 5-Phospho-Alpha-D-Ribosyltransferase (EC 2.4.2.22, 2.4.2.7, 2.4.2.8), encoded by cff:CFF8240_0582 or cff:CFF8240_1169 or syf:Synpcc7942_2454.
- H2O + AMP => Adenosine + Phosphate in the cytosol. 5'-Nucleotidase (EC 3.1.3.5), encoded by cff:CFF8240_0325 or cff:CFF8240_1753 or mdv:C5Q96_06450.
- PRPP + Adenine => PPi + AMP + H+ in the cytosol. ADENPRIBOSYLTRAN-RXN (EC 2.4.2.7, 2.4.2.8), encoded by cff:CFF8240_1169 or syf:Synpcc7942_2454.
- 5-Amino-4-imidazolecarboxyamide + PRPP => AICAR + PPi + H+ in the cytosol. 1-(5'-Phosphoribosyl)-5-Amino-4-Imidazolecarboxamide:Pyrophosphate Phosphoribosyltransferase (EC 2.4.2.7), encoded by cff:CFF8240_1169 or syf:Synpcc7942_2454.
- XTP + H2O => PPi + 2 H+ + XMP in the cytosol. XTP pyrophosphohydrolase (EC 3.6.1.-, 3.6.1.19, 3.6.1.66), encoded by cft:CFF04554_0274.
- H2O + GTP => PPi + 2 H+ + GMP in the cytosol. GTP diphosphohydrolase (diphosphate-forming) (EC 3.6.1.19, 3.6.1.8), encoded by cft:CFF04554_0274.
- dAMP + H2O => Deoxyadenosine + Phosphate in the cytosol. 2'-Deoxyadenosine 5'-monophosphate phosphohydrolase (EC 3.1.3.5), encoded by fsa:C5Q98_00870 or cff:CFF8240_0325 or cff:CFF8240_1753 or mdv:C5Q96_06450.
- ATP + Deoxyadenosine <=> ADP + H+ + dAMP in the cytosol. ATP:deoxyadenosine 5'-phosphotransferase (EC 2.7.1.76), no gene assigned.

Genes: cff:CFF8240_1261, rgn:RGna_12450, cff:CFF8240_0863, tba:TERMP_01623, cfv:CFVI03293_1127, eti:RSTT_250, cff:CFF8240_0229, rbar:AWN76_001780, cfv:CFVI03293_1111, cff:CFF8240_0002, mpz:Marpi_0070, cft:CFF04554_1267, cft:CFF04554_1435, cft:CFF04554_0553, marm:YQ22_15820, cff:CFF8240_0641, azt:TSH58p_04360, fsa:C5Q98_00870, cff:CFF8240_0325, cff:CFF8240_1753, mdv:C5Q96_06450, cff:CFF8240_1314, cff:CFF8240_1213, cff:CFF8240_0059, cff:CFF8240_1316, cff:CFF8240_0612, fcn:FN3523_0610, cff:CFF8240_1820, fma:FMG_1316, cff:CFF8240_0029, cby:CLM_2887, tnr:Thena_1233, hco:LOKO_01542, tav:G4V39_10830, cff:CFF8240_1016, cff:CFF8240_0245, gxl:H845_1736, fpla:A4U99_03100, clb:Clo1100_1949, cft:CFF04554_0406, ccoi:YSU_00810, pmob:HG718_01310, brk:CWS35_01960, taz:TREAZ_1731, ant:Arnit_3091, rhl:LPU83_pLPU83d0820, len:LEP3755_10520, sulr:B649_05835, ter:Tery_3412, oxy:HCG48_24790, oni:Osc7112_3417, cle:Clole_1117, nah:F5544_28270, cff:CFF8240_0233, cff:CFF8240_0945, cff:CFF8240_1687, pmc:P9515_10891, cfv:CFVI03293_0418, rub:GBA63_18945, dde:Dde_0495, cff:CFF8240_1420, cff:CFF8240_1436, btg:BTB_502p06140, cff:CFF8240_1819, cff:CFF8240_1257, cff:CFF8240_1197, cft:CFF04554_1769, cff:CFF8240_1049, cff:CFF8240_0630, cfv:CFVI03293_1315, cff:CFF8240_0299, cfv:CFVI03293_1209, cff:CFF8240_0582, cff:CFF8240_1169, syf:Synpcc7942_2454, nga:Ngar_c25140, cff:CFF8240_0370, cft:CFF04554_0274